# Microbial metabolism in diverse environments - Arachis ipaensis (part 1 of 2)
KEGG pathway aip01120
Organism: Arachis ipaensis (Eukaryotes > Plants > Eudicots > Pea family)
Projected from a reference pathway through KEGG orthologs, so not all of it need apply to this organism.
Class: Pathway map

[Reductive pentose phosphate cycle (Calvin cycle) (module M00165, complete in this genome)]
1) CO2 + D-Ribulose 1,5-bisphosphate <=> 3-Phospho-D-glycerate. D-Ribulose 1,5-bisphosphate + CO2 + H2O <=> 2 3-Phospho-D-glycerate (R00024, EC 4.1.1.39). Catalysed by ribulose-bisphosphate carboxylase large chain: 107627247, 107640853; ribulose-bisphosphate carboxylase small chain: 107623063, 107623099, 107635732, 107642447.
2) 3-Phospho-D-glycerate <=> 3-Phospho-D-glyceroyl phosphate. ATP + 3-Phospho-D-glycerate <=> ADP + 3-Phospho-D-glyceroyl phosphate (R01512, EC 2.7.2.3). Catalysed by phosphoglycerate kinase: 107612893, 107612994, 107623488.
3) 3-Phospho-D-glyceroyl phosphate <=> D-Glyceraldehyde 3-phosphate. D-Glyceraldehyde 3-phosphate + Orthophosphate + NAD+ <=> 3-Phospho-D-glyceroyl phosphate + NADH + H+ (R01061, EC 1.2.1.12). Catalysed by glyceraldehyde 3-phosphate dehydrogenase (phosphorylating): 107605051, 107612720, 107613144, 107623188. Alternatively: D-Glyceraldehyde 3-phosphate + Orthophosphate + NADP+ <=> 3-Phospho-D-glyceroyl phosphate + NADPH + H+ (R01063, EC 1.2.1.13). Catalysed by glyceraldehyde-3-phosphate dehydrogenase (NADP+) (phosphorylating): 107604910, 107608243, GAPB (107609606).
4) D-Glyceraldehyde 3-phosphate <=> Glycerone phosphate (R01015, EC 5.3.1.1). Catalysed by triosephosphate isomerase (TIM): TPI (107613319), TIM (107648733).
5) D-Glyceraldehyde 3-phosphate + Glycerone phosphate <=> D-Fructose 1,6-bisphosphate. D-Fructose 1,6-bisphosphate <=> Glycerone phosphate + D-Glyceraldehyde 3-phosphate (R01068, EC 4.1.2.13). Catalysed by fructose-bisphosphate aldolase, class I: 107608810, 107609010, PDE345 (107618019), 107626411, 107628840, 107632273, 107648790.
6) D-Fructose 1,6-bisphosphate <=> D-Fructose 6-phosphate. D-Fructose 1,6-bisphosphate + H2O <=> D-Fructose 6-phosphate + Orthophosphate (R00762, EC 3.1.3.11). Catalysed by fructose-1,6-bisphosphatase I: 107619066, 107621889, 107631061, 107636317, HCEF1 (107639448), FBP (107644932).
7) D-Fructose 6-phosphate + D-Glyceraldehyde 3-phosphate <=> D-Erythrose 4-phosphate + D-Xylulose 5-phosphate (R01067, EC 2.2.1.1). Catalysed by transketolase: 107617710, 107625942.
8) D-Erythrose 4-phosphate + Glycerone phosphate <=> Sedoheptulose 1,7-bisphosphate. Sedoheptulose 1,7-bisphosphate <=> Glycerone phosphate + D-Erythrose 4-phosphate (R01829, EC 4.1.2.13). Catalysed by fructose-bisphosphate aldolase, class I: 107608810, 107609010, PDE345, 107626411, 107628840, 107632273, 107648790.
9) From the product of step 7: D-Erythrose 4-phosphate + D-Fructose 6-phosphate <=> Sedoheptulose 7-phosphate + D-Glyceraldehyde 3-phosphate. Sedoheptulose 7-phosphate + D-Glyceraldehyde 3-phosphate <=> D-Erythrose 4-phosphate + D-Fructose 6-phosphate (R08575, EC 2.2.1.2). Catalysed by transaldolase: 107630025, TRA2 (107635753).
10) From the product of step 8: Sedoheptulose 1,7-bisphosphate <=> Sedoheptulose 7-phosphate. Sedoheptulose 1,7-bisphosphate + H2O <=> Sedoheptulose 7-phosphate + Orthophosphate (R01845, EC 3.1.3.37). Catalysed by sedoheptulose-bisphosphatase: SBPASE (107609320).
11) Sedoheptulose 7-phosphate + D-Glyceraldehyde 3-phosphate <=> D-Ribose 5-phosphate + D-Xylulose 5-phosphate (R01641, EC 2.2.1.1). Catalysed by transketolase: 107617710, 107625942.
12) D-Ribose 5-phosphate <=> D-Ribulose 5-phosphate (R01056, EC 5.3.1.6). Catalysed by ribose 5-phosphate isomerase A: RPI2 (107618948), 107624642, 107633860, 107638932.
13) From the product of step 11: D-Xylulose 5-phosphate <=> D-Ribulose 5-phosphate. D-Ribulose 5-phosphate <=> D-Xylulose 5-phosphate (R01529, EC 5.1.3.1). Catalysed by ribulose-phosphate 3-epimerase: 107623423, RPE (107633030), 107648420.
14) D-Ribulose 5-phosphate <=> D-Ribulose 1,5-bisphosphate. ATP + D-Ribulose 5-phosphate <=> ADP + D-Ribulose 1,5-bisphosphate (R01523, EC 2.7.1.19). Catalysed by phosphoribulokinase: PRK (107639931).

[Pentose phosphate pathway (Pentose phosphate cycle) (module M00004, complete in this genome)]
1) beta-D-Glucose 6-phosphate <=> D-Glucono-1,5-lactone 6-phosphate. beta-D-Glucose 6-phosphate + NADP+ <=> D-Glucono-1,5-lactone 6-phosphate + NADPH + H+ (R02736, EC 1.1.1.363, 1.1.1.49). Catalysed by glucose-6-phosphate 1-dehydrogenase: 107610522, 107619192, 107622573, 107624784, 107631059, 107635626, G6PD4 (107645966), 110269157. Alternatively: beta-D-Glucose 6-phosphate + NAD+ <=> D-Glucono-1,5-lactone 6-phosphate + NADH + H+ (R10907, EC 1.1.1.363). Catalysed by glucose-6-phosphate 1-dehydrogenase: 107610522, 107619192, 107622573, 107624784, 107631059, 107635626, G6PD4, 110269157.
2) D-Glucono-1,5-lactone 6-phosphate <=> 6-Phospho-D-gluconate. D-Glucono-1,5-lactone 6-phosphate + H2O <=> 6-Phospho-D-gluconate (R02035, EC 3.1.1.31). Catalysed by 6-phosphogluconolactonase: 107605851, 107605852, 107617294, 107635118, PGL1 (107643696).
3) 6-Phospho-D-gluconate <=> D-Ribulose 5-phosphate. 6-Phospho-D-gluconate + NADP+ <=> D-Ribulose 5-phosphate + CO2 + NADPH + H+ (R01528, EC 1.1.1.44). Catalysed by 6-phosphogluconate dehydrogenase: 107622388, 107635502, 107639073. Alternatively: 6-Phospho-D-gluconate + NAD+ <=> D-Ribulose 5-phosphate + CO2 + NADH + H+ (R10221, EC 1.1.1.343). Catalysed by 6-phosphogluconate dehydrogenase: 107622388, 107635502, 107639073.
4) D-Ribulose 5-phosphate <=> D-Xylulose 5-phosphate. Reaction R01529 (107623423, RPE, 107648420), as in step 13 of module M00165.
5) From the product of step 3: D-Ribulose 5-phosphate <=> D-Ribose 5-phosphate. Reaction R01056 (RPI2, 107624642, 107633860, 107638932), as in step 12 of module M00165.
6) D-Ribose 5-phosphate + D-Xylulose 5-phosphate <=> Sedoheptulose 7-phosphate + D-Glyceraldehyde 3-phosphate. Reaction R01641 (107617710, 107625942), as in step 11 of module M00165.
7) Sedoheptulose 7-phosphate + D-Glyceraldehyde 3-phosphate <=> D-Erythrose 4-phosphate + D-Fructose 6-phosphate. Reaction R08575 (107630025, TRA2), as in step 9 of module M00165.
8) D-Erythrose 4-phosphate + D-Xylulose 5-phosphate <=> D-Fructose 6-phosphate + D-Glyceraldehyde 3-phosphate. Reaction R01067 (107617710, 107625942), as in step 7 of module M00165.
9) D-Fructose 6-phosphate <=> alpha-D-Glucose 6-phosphate. alpha-D-Glucose 6-phosphate <=> D-Fructose 6-phosphate (R13199, EC 5.3.1.9). Catalysed by glucose-6-phosphate isomerase: PGI1 (107606199), 107622735.
10) alpha-D-Glucose 6-phosphate <=> beta-D-Glucose 6-phosphate (R02739, EC 5.1.3.15, 5.3.1.9). Catalysed by glucose-6-phosphate 1-epimerase: 107626694, 107636311, 107638371, 107642621, 107642891, 107643110, 107644548; glucose-6-phosphate isomerase: PGI1, 107622735.

[C4-dicarboxylic acid cycle, NAD - malic enzyme type (module M00171, complete in this genome)]
1) Phosphoenolpyruvate <=> Oxaloacetate. Orthophosphate + Oxaloacetate <=> H2O + Phosphoenolpyruvate + CO2 (R00345, EC 4.1.1.31). Catalysed by phosphoenolpyruvate carboxylase: 107612799, 107617655, 107624747, 107630016, 107630060, PPC4 (107641982).
2) Oxaloacetate <=> L-Aspartate. L-Aspartate + 2-Oxoglutarate <=> Oxaloacetate + L-Glutamate (R00355, EC 2.6.1.1). Catalysed by aspartate aminotransferase, cytoplasmic: 107622437; aspartate aminotransferase, mitochondrial: ASP1 (107630035).
3) L-Aspartate <=> Oxaloacetate. Reaction R00355 (107622437, ASP1), as in step 2 of module M00171.
4) Oxaloacetate <=> (S)-Malate. (S)-Malate + NAD+ <=> Oxaloacetate + NADH + H+ (R00342, EC 1.1.1.37). Catalysed by malate dehydrogenase: 107617411, 107617412, 107624813; malate dehydrogenase: 107626268, MMDH1 (107630073), MDH (107633125), 107642662.
5) (S)-Malate <=> Pyruvate. (S)-Malate + NAD+ <=> Pyruvate + CO2 + NADH + H+ (R00214, EC 1.1.1.39). Catalysed by malate dehydrogenase (decarboxylating): NAD-ME1 (107617619), 107624845, NAD-ME2 (107634962).
6) Pyruvate <=> L-Alanine. L-Alanine + 2-Oxoglutarate <=> Pyruvate + L-Glutamate (R00258, EC 2.6.1.2). Catalysed by alanine transaminase: 107624761; glutamate--glyoxylate aminotransferase: AOAT2 (107643316).
7) L-Alanine <=> Pyruvate. Reaction R00258 (107624761, AOAT2), as in step 6 of module M00171.
8) Pyruvate <=> Phosphoenolpyruvate. ATP + Pyruvate + Orthophosphate <=> AMP + Phosphoenolpyruvate + Diphosphate (R00206, EC 2.7.9.1). Catalysed by pyruvate, orthophosphate dikinase: 107638036, 107638050.

[C4-dicarboxylic acid cycle, NADP - malic enzyme type (module M00172, complete in this genome)]
1) Phosphoenolpyruvate <=> Oxaloacetate. Reaction R00345 (107612799, 107617655, 107624747, 107630016, 107630060, PPC4), as in step 1 of module M00171.
2) Oxaloacetate <=> (S)-Malate. (S)-Malate + NADP+ <=> Oxaloacetate + NADPH + H+ (R00343, EC 1.1.1.82). Catalysed by malate dehydrogenase (NADP+): 107618478.
3) (S)-Malate <=> Pyruvate + CO2. (S)-Malate + NADP+ <=> Pyruvate + CO2 + NADPH + H+ (R00216, EC 1.1.1.40). Catalysed by malate dehydrogenase (oxaloacetate-decarboxylating)(NADP+): 107606286, 107612692, 107614812, 107630175, 107644427.
4) Pyruvate <=> Phosphoenolpyruvate. Reaction R00206 (107638036, 107638050), as in step 8 of module M00171.

[Assimilatory nitrate reduction, nitrate => ammonia (module M00531, complete in this genome)]
1) Nitrate <=> Nitrite. Nitrite + NAD+ + H2O <=> Nitrate + NADH + H+ (R00794, EC 1.7.1.1, 1.7.1.2). Catalysed by nitrate reductase (NAD(P)H): NIA1 (107606095). Alternatively: Nitrite + NADP+ + H2O <=> Nitrate + NADPH + H+ (R00796, EC 1.7.1.2, 1.7.1.3). Catalysed by nitrate reductase (NAD(P)H): NIA1.
2) Nitrite <=> Ammonia. Ammonia + 2 H2O + 6 Oxidized ferredoxin <=> Nitrite + 6 Reduced ferredoxin + 6 H+ (R00790, EC 1.7.7.1). Catalysed by ferredoxin-nitrite reductase: NIR1 (107622938).

[Further reactions]
  Acetyl-CoA <=> Malonyl-CoA. ATP + Acetyl-CoA + HCO3- <=> ADP + Orthophosphate + Malonyl-CoA (R00742, EC 6.4.1.2). Catalysed by acetyl-CoA carboxylase, biotin carboxylase subunit: CAC2 (107630657), 107644498; acetyl-CoA carboxylase carboxyl transferase subunit alpha: 107634979, CAC3 (107639504); acetyl-CoA carboxylase carboxyl transferase subunit beta: 107646986; acetyl-CoA carboxylase biotin carboxyl carrier protein: 107617055, 107623785, CAC1 (107635158), 107635388; acetyl-CoA carboxylase / biotin carboxylase 1: 107606124.
  3-Hydroxypropionyl-CoA <=> Propenoyl-CoA. 3-Hydroxypropionyl-CoA <=> Propenoyl-CoA + H2O (R03045, EC 4.2.1.17). Catalysed by enoyl-CoA hydratase: ECHIA (107639255).
  Succinate <=> Fumarate. Quinone + Succinate <=> Hydroquinone + Fumarate (R02164, EC 1.3.5.1). Catalysed by succinate dehydrogenase (ubiquinone) flavoprotein subunit: 107642871; succinate dehydrogenase (ubiquinone) iron-sulfur subunit: 107635261, 107647454; succinate dehydrogenase (ubiquinone) cytochrome b560 subunit: 107629966; succinate dehydrogenase (ubiquinone) subunit 4: 107608962, 107625186, 107638323.
  Fumarate <=> (S)-Malate. (S)-Malate <=> Fumarate + H2O (R01082, EC 4.2.1.2). Catalysed by fumarate hydratase, class II: FUM1 (107628295).
  Succinate semialdehyde <=> 4-Hydroxybutanoic acid. 4-Hydroxybutanoic acid + NADP+ <=> Succinate semialdehyde + H+ + NADPH (R09281, EC 1.1.1.-). Catalysed by glyoxylate/succinic semialdehyde reductase: GLYR2 (107612894), GLYR1 (107622804).
  Crotonoyl-CoA <=> (S)-3-Hydroxybutanoyl-CoA. (S)-3-Hydroxybutanoyl-CoA <=> Crotonoyl-CoA + H2O (R03026, EC 4.2.1.17). Catalysed by enoyl-CoA hydratase: ECHIA.
  Acetoacetyl-CoA <=> Acetyl-CoA. 2 Acetyl-CoA <=> CoA + Acetoacetyl-CoA (R00238, EC 2.3.1.9). Catalysed by acetyl-CoA C-acetyltransferase: 107609026, 107636927.
  2-Oxoglutarate <=> Isocitrate. Isocitrate + NADP+ <=> 2-Oxoglutarate + CO2 + NADPH + H+ (R00267, EC 1.1.1.42). Catalysed by isocitrate dehydrogenase: 107608718, 107613515, 107644530.
  Isocitrate <=> cis-Aconitate. Isocitrate <=> cis-Aconitate + H2O (R01900, EC 4.2.1.3). Catalysed by aconitate hydratase: 107612826, 107629965, 107642540.
  cis-Aconitate <=> Citrate. Citrate <=> cis-Aconitate + H2O (R01325, EC 4.2.1.3). Catalysed by aconitate hydratase: 107612826, 107629965, 107642540.
  Citrate <=> Acetyl-CoA. ATP + Citrate + CoA <=> ADP + Orthophosphate + Acetyl-CoA + Oxaloacetate (R00352, EC 2.3.3.8). Catalysed by ATP citrate (pro-S)-lyase: ACLB-1 (107638976), 107639214, 107643345, ACLA-3 (107645974).
  Oxaloacetate + Acetyl-CoA <=> Citrate. Citrate + CoA <=> Acetyl-CoA + H2O + Oxaloacetate (R00351, EC 2.3.3.1). Catalysed by citrate synthase: 107608548, ATCS (107611284), 107632806.
  Isocitrate <=> Oxalosuccinate. Isocitrate + NADP+ <=> Oxalosuccinate + NADPH + H+ (R01899, EC 1.1.1.42). Catalysed by isocitrate dehydrogenase: 107608718, 107613515, 107644530.
  Oxalosuccinate <=> 2-Oxoglutarate. Oxalosuccinate <=> 2-Oxoglutarate + CO2 (R00268, EC 1.1.1.42). Catalysed by isocitrate dehydrogenase: 107608718, 107613515, 107644530.
  2-Oxoglutarate <=> L-Glutamate. L-Glutamate + NADP+ + H2O <=> 2-Oxoglutarate + Ammonia + NADPH + H+ (R00248, EC 1.4.1.3, 1.4.1.4). Catalysed by glutamate dehydrogenase (NAD(P)+): GDH1 (107604961), 107622556, 107629158; glutamate dehydrogenase (NADP+): 107613330, 107617127.
  Glycine <=> L-Serine. 5,10-Methylenetetrahydrofolate + Glycine + H2O <=> Tetrahydrofolate + L-Serine (R00945, EC 2.1.2.1). Catalysed by glycine hydroxymethyltransferase: 107606105, 107609164, 107622966, 107623162, SHM4 (107629429), 107631388, 107639509, 107642301.
  L-Serine <=> Hydroxypyruvate. L-Serine + Glyoxylate <=> Hydroxypyruvate + Glycine (R00588, EC 2.6.1.45). Catalysed by alanine-glyoxylate transaminase / serine-glyoxylate transaminase / serine-pyruvate transaminase: AGT (107608681).
  Hydroxypyruvate <=> D-Glycerate. D-Glycerate + NAD+ <=> Hydroxypyruvate + NADH + H+ (R01388, EC 1.1.1.29, 1.1.1.81). Catalysed by glycerate dehydrogenase: HPR (107618074); glyoxylate/hydroxypyruvate reductase: 107617382.
  2-Phospho-D-glycerate <=> Phosphoenolpyruvate. 2-Phospho-D-glycerate <=> Phosphoenolpyruvate + H2O (R00658, EC 4.2.1.11). Catalysed by enolase 1/2/3: ENOC (107609024), ENO1 (107623189), 107644723, 107648785.
  5-Carboxy-2-pentenoyl-CoA <=> (3S)-3-Hydroxyadipyl-CoA. 5-Carboxy-2-pentenoyl-CoA + H2O <=> (3S)-3-Hydroxyadipyl-CoA (R06942, EC 4.2.1.17). Catalysed by enoyl-CoA hydratase: ECHIA.
  (3S)-3-Hydroxyadipyl-CoA <=> 3-Oxoadipyl-CoA. (3S)-3-Hydroxyadipyl-CoA + NAD+ <=> 3-Oxoadipyl-CoA + NADH + H+ (R06941, EC 1.1.1.157). Catalysed by 3-hydroxybutyryl-CoA dehydrogenase: 107630230.
  Acetate <=> Acetyl-CoA. ATP + Acetate + CoA <=> AMP + Diphosphate + Acetyl-CoA (R00235, EC 6.2.1.1). Catalysed by acetyl-CoA synthetase: ACS (107604913), 107635233; acetate/butyrate---CoA ligase: AAE7 (107639048).
  Formate + Tetrahydrofolate <=> 10-Formyltetrahydrofolate. Tetrahydrofolate + Formate + ATP <=> ADP + Orthophosphate + 10-Formyltetrahydrofolate (R00943, EC 6.3.4.3). Catalysed by formate--tetrahydrofolate ligase: THFS (107618167).
  5,10-Methylenetetrahydrofolate <=> 5-Methyltetrahydrofolate. 5-Methyltetrahydrofolate + NAD+ <=> 5,10-Methylenetetrahydrofolate + NADH + H+ (R07168, EC 1.5.1.54). Catalysed by methylenetetrahydrofolate reductase (NADH): 107622119.
  (2R)-3-Sulfolactate <=> 3-Sulfopyruvate. (2R)-3-Sulfolactate + NAD+ <=> 3-Sulfopyruvate + NADH + H+ (R07136, EC 1.1.1.37). Catalysed by malate dehydrogenase: 107617411, 107617412, 107624813; malate dehydrogenase: 107626268, MMDH1, MDH, 107642662.
  L-Aspartate <=> 4-Phospho-L-aspartate. ATP + L-Aspartate <=> ADP + 4-Phospho-L-aspartate (R00480, EC 2.7.2.4). Catalysed by aspartate kinase: 107604858, 107613537; bifunctional aspartokinase / homoserine dehydrogenase 1: 107629421.
  4-Phospho-L-aspartate <=> L-Aspartate 4-semialdehyde. L-Aspartate 4-semialdehyde + Orthophosphate + NADP+ <=> 4-Phospho-L-aspartate + NADPH + H+ (R02291, EC 1.2.1.11). Catalysed by aspartate-semialdehyde dehydrogenase: 107631792.
  3-Oxopropanoate <=> Acetyl-CoA. 3-Oxopropanoate + CoA + NAD+ <=> Acetyl-CoA + CO2 + NADH + H+ (R00705, EC 1.2.1.18, 1.2.1.27). Catalysed by malonate-semialdehyde dehydrogenase (acetylating) / methylmalonate-semialdehyde dehydrogenase: ALDH6B2 (107631055), 107631380.
  3-Oxopropanoate <=> Acetyl-CoA. 3-Oxopropanoate + CoA + NADP+ <=> Acetyl-CoA + CO2 + NADPH + H+ (R00706, EC 1.2.1.18). Catalysed by malonate-semialdehyde dehydrogenase (acetylating) / methylmalonate-semialdehyde dehydrogenase: ALDH6B2, 107631380.
  D-Fructose 6-phosphate <=> D-Fructose 1,6-bisphosphate. ATP + D-Fructose 6-phosphate <=> ADP + D-Fructose 1,6-bisphosphate (R00756, EC 2.7.1.11). Catalysed by 6-phosphofructokinase 1: 107606278, 107612829, 107619161, 107631358, 107634354, PFK2 (107637084), 107639897, 107644457.
  Oxaloacetate <=> Phosphoenolpyruvate. ATP + Oxaloacetate <=> ADP + Phosphoenolpyruvate + CO2 (R00341, EC 4.1.1.49). Catalysed by phosphoenolpyruvate carboxykinase (ATP): 107606247, PCK1 (107642311).
  Sulfate <=> Adenylyl sulfate. ATP + Sulfate <=> Diphosphate + Adenylyl sulfate (R00529, EC 2.7.7.4). Catalysed by 3'-phosphoadenosine 5'-phosphosulfate synthase: 107616694, APS1 (107617875), 107635497.
  Adenylyl sulfate <=> 3'-Phosphoadenylyl sulfate. ATP + Adenylyl sulfate <=> ADP + 3'-Phosphoadenylyl sulfate (R00509, EC 2.7.1.25). Catalysed by adenylylsulfate kinase: APK3 (107604966), 107627794, APK (107643297); 3'-phosphoadenosine 5'-phosphosulfate synthase: 107616694, APS1, 107635497.
  Sulfite <=> Hydrogen sulfide. Hydrogen sulfide + 6 Oxidized ferredoxin + 3 H2O <=> Sulfite + 6 Reduced ferredoxin + 6 H+ (R00859, EC 1.8.7.1). Catalysed by sulfite reductase (ferredoxin): SIR (107629928).
  Acetaldehyde <=> Acetate. Acetaldehyde + NAD+ + H2O <=> Acetate + NADH + H+ (R00710, EC 1.2.1.3). Catalysed by aldehyde dehydrogenase (NAD+): 107606046, 107609401, 107611917, ALDH3F1 (107625292), 107629027, 107630921, 107631463, 107632337, 107642833, 107644014; aldehyde dehydrogenase family 7 member A1: ALDH7B4 (107630450).
  Glycolate <=> Glyoxylate. Glycolate + NADP+ <=> Glyoxylate + NADPH + H+ (R00465, EC 1.1.1.79). Catalysed by glyoxylate/hydroxypyruvate reductase: 107617382; glyoxylate/succinic semialdehyde reductase: GLYR2, GLYR1.
  Glycolate <=> Glyoxylate. Glycolate + Oxygen <=> Glyoxylate + Hydrogen peroxide (R00475, EC 1.1.3.15). Catalysed by (S)-2-hydroxy-acid oxidase: 107612960, 107623339, 107624246, 107632053.
  Glycolate <=> Glyoxylate. Glycolate + NAD+ <=> Glyoxylate + NADH + H+ (R00717, EC 1.1.1.29). Catalysed by glycerate dehydrogenase: HPR.
  3-Hydroxypropanoate <=> 3-Oxopropanoate. 3-Hydroxypropanoate + NAD+ <=> 3-Oxopropanoate + NADH + H+ (R01608, EC 1.1.1.59). Catalysed by 3-hydroxyisobutyrate/3-hydroxypropionate dehydrogenase: 107638855.
  Succinate <=> Succinyl-CoA. ITP + Succinate + CoA <=> IDP + Orthophosphate + Succinyl-CoA (R00727, EC 6.2.1.4). Catalysed by succinyl-CoA synthetase alpha subunit: 107644599; succinyl-CoA synthetase beta subunit: 107625004.
  Fumarate + Acetoacetate <=> 4-Fumarylacetoacetate. Acetoacetate + Fumarate <=> 4-Fumarylacetoacetate + H2O (R01364, EC 3.7.1.2). Catalysed by fumarylacetoacetase: 107638686.
  (S)-Malate <=> Glyoxylate. (S)-Malate + CoA <=> Acetyl-CoA + H2O + Glyoxylate (R00472, EC 2.3.3.9). Catalysed by malate synthase: MLS (107631476).
  Pyruvate <=> Phosphoenolpyruvate. ATP + Pyruvate <=> ADP + Phosphoenolpyruvate (R00200, EC 2.7.1.40). Catalysed by pyruvate kinase: 107612980, 107617292, 107617475, 107618390, 107626422, 107626515, 107639150, 107642638, 107643290, 107644571, 107644906, 107648786.
  Pyruvate <=> Acetyl-CoA. Pyruvate + CoA + NAD+ <=> Acetyl-CoA + CO2 + NADH + H+ (R00209, EC 1.2.1.104). Catalysed by pyruvate dehydrogenase E1 component subunit alpha: 107624360, 107631937, 107643470, 107646124; pyruvate dehydrogenase E1 component subunit beta: 107618419, 107623434, 107632052, 107634993; dihydrolipoyl dehydrogenase: LPD1 (107639123), MTLPD2 (107639585); pyruvate dehydrogenase E2 component (dihydrolipoyllysine-residue acetyltransferase): LTA3 (107617291), 107618076, LTA2 (107618348), EMB3003 (107618800).
  (S)-3-Hydroxybutanoyl-CoA <=> Acetoacetyl-CoA. (S)-3-Hydroxybutanoyl-CoA + NADP+ <=> Acetoacetyl-CoA + NADPH + H+ (R01976, EC 1.1.1.157). Catalysed by 3-hydroxybutyryl-CoA dehydrogenase: 107630230.
  L-Glutamate <=> L-Glutamine. 2 L-Glutamate + 2 Oxidized ferredoxin <=> L-Glutamine + 2-Oxoglutarate + 2 Reduced ferredoxin + 2 H+ (R00021, EC 1.4.7.1). Catalysed by glutamate synthase (ferredoxin): 107645553.
  L-Glutamate <=> L-Glutamine. 2 L-Glutamate + NAD+ <=> L-Glutamine + 2-Oxoglutarate + NADH + H+ (R00093, EC 1.4.1.14). Catalysed by glutamate synthase (NADH): 107605257.
  L-Glutamate <=> 2-Oxoglutarate. L-Glutamate + NAD+ + H2O <=> 2-Oxoglutarate + Ammonia + NADH + H+ (R00243, EC 1.4.1.3). Catalysed by glutamate dehydrogenase (NAD(P)+): GDH1, 107622556, 107629158.
  2-Oxoglutarate <=> Succinyl-CoA. 2-Oxoglutarate + CoA + NAD+ <=> Succinyl-CoA + CO2 + NADH + H+ (R08549, EC 1.2.1.105). Catalysed by 2-oxoglutarate dehydrogenase E1 component: 107616226, 107635647, 107635648; dihydrolipoyl dehydrogenase: LPD1, MTLPD2; 2-oxoglutarate dehydrogenase E2 component (dihydrolipoamide succinyltransferase): 107608755, 107638634, 107646218.
  L-Glutamate <=> 4-Aminobutanoate. L-Glutamate <=> 4-Aminobutanoate + CO2 (R00261, EC 4.1.1.15). Catalysed by glutamate decarboxylase: 107609559, 107631418, 107638234, 107644071.
  4-Aminobutanoate <=> Succinate semialdehyde. 4-Aminobutanoate + Pyruvate <=> Succinate semialdehyde + L-Alanine (R10178, EC 2.6.1.96). Catalysed by 4-aminobutyrate---pyruvate transaminase: POP2 (107629579).
  L-Glutamate <=> L-Glutamyl-tRNA(Glu). tRNA(Glu) + L-Glutamate + ATP <=> L-Glutamyl-tRNA(Glu) + Diphosphate + AMP (R05578, EC 6.1.1.17). Catalysed by glutamyl-tRNA synthetase: 107617950, ERS (107618423).
  L-Glutamyl-tRNA(Glu) <=> (S)-4-Amino-5-oxopentanoate. L-Glutamyl-tRNA(Glu) + NADPH + H+ <=> (S)-4-Amino-5-oxopentanoate + tRNA(Glu) + NADP+ (R04109, EC 1.2.1.70). Catalysed by glutamyl-tRNA reductase: 107606248, 107609171, 107626276.
  (S)-4-Amino-5-oxopentanoate <=> 5-Aminolevulinate. 5-Aminolevulinate <=> (S)-4-Amino-5-oxopentanoate (R02272, EC 5.4.3.8). Catalysed by glutamate-1-semialdehyde 2,1-aminomutase: 107628936, 107645331.
